Cardiolipin Biosynthesis CL(14:0/14:0/15:0/20:0) (SMP0273211)

Organism: Mus musculus
Category: Metabolite Pathway / Metabolic

Summary
Cardiolipin (CL) is an important component of the inner mitochondrial membrane where it constitutes about 20% of the total lipid composition. It is essential for the optimal function of numerous enzymes that are involved in mitochondrial energy metabolism (Wikipedia). Cardiolipin biosynthesis occurs mainly in the mitochondria, but there also exists an alternative synthesis route for CDP-diacylglycerol that takes place in the endoplasmic reticulum. This second route may supplement this pathway. All membrane-localized enzymes are coloured dark green in the image. First, dihydroxyacetone phosphate (or glycerone phosphate) from glycolysis is used by the cytosolic enzyme glycerol-3-phosphate dehydrogenase [NAD(+)] to synthesize sn-glycerol 3-phosphate. Second, the mitochondrial outer membrane enzyme glycerol-3-phosphate acyltransferase esterifies an acyl-group to the sn-1 position of sn-glycerol 3-phosphate to form 1-acyl-sn-glycerol 3-phosphate (lysophosphatidic acid or LPA). Third, the enzyme 1-acyl-sn-glycerol-3-phosphate acyltransferase converts LPA into phosphatidic acid (PA or 1,2-diacyl-sn-glycerol 3-phosphate) by esterifying an acyl-group to the sn-2 position of the glycerol backbone. PA is then transferred to the inner mitochondrial membrane to continue cardiolipin synthesis. Fourth, magnesium-dependent phosphatidate cytidylyltransferase catalyzes the conversion of PA into CDP-diacylglycerol. Fifth, CDP-diacylglycerol--glycerol-3-phosphate 3-phosphatidyltransferase synthesizes phosphatidylglycerophosphate (PGP). Sixth, phosphatidylglycerophosphatase and protein-tyrosine phosphatase dephosphorylates PGP to form phosphatidylglycerol (PG). Last, cardiolipin synthase catalyzes the synthesis of cardiolipin by transferring a phosphatidyl group from a second CDP-diacylglycerol to PG. It requires a divalent metal cation cofactor.

Reactions among these elements
1. Dihydroxyacetone phosphate + NADH => Glycerol 3-phosphate + NAD; enzyme: Glycerol-3-phosphate dehydrogenase [NAD(+)], cytoplasmic (Gpd1)
2. CDP-DG(14:0/14:0) + Glycerol 3-phosphate => PGP(14:0/14:0) + Cytidine monophosphate; enzyme: CDP-diacylglycerol--glycerol-3-phosphate 3-phosphatidyltransferase, mitochondrial
3. Tetradecanoyl-CoA  + Glycerol 3-phosphate => Coenzyme A + LysoPA(14:0/0:0); enzyme: Glycerol-3-phosphate acyltransferase (Gpam), glycerol-3-phosphate acyltransferase
4. LysoPA(14:0/0:0) + Tetradecanoyl-CoA  => Coenzyme A + PA(14:0/14:0); enzyme: 1-Acyl-sn-glycerol-3-phosphate acyltransferase epsilon

Proteins
Glycerol-3-phosphate dehydrogenase [NAD(+)], cytoplasmic (Gpd1, P13707); Glycerol-3-phosphate dehydrogenase [NAD(+)], cytoplasmic (Gpd1, Q5DTS5); 1-Acyl-sn-glycerol-3-phosphate acyltransferase epsilon (Agpat5, Q9D1E8); 1-acyl-sn-glycerol-3-phosphate acyltransferase epsilon (Agpat5, Q8CGN6); Phosphatidate cytidylyltransferase 2 (Cds2, Q99L43); Phosphatidate cytidylyltransferase 2 (Cds2, Q6NSU1); CDP-diacylglycerol--glycerol-3-phosphate 3-phosphatidyltransferase, mitochondrial (Pgs1, Q8BHF7); CDP-diacylglycerol--glycerol-3-phosphate 3-phosphatidyltransferase, mitochondrial (Pgs1, Q8R4R7); Phosphatidylglycerophosphatase and protein-tyrosine phosphatase 1 (Ptpmt1, Q66GT5); Phosphatidylglycerophosphatase and protein-tyrosine phosphatase 1 (Ptpmt1, Q9D622); Glycerol-3-phosphate acyltransferase; Cardiolipin synthase

Genes in the diagram
Gpam, Crls1

Metabolites
CDP-DG(14:0/14:0); CDP-DG(15:0/20:0); CL(14:0/14:0/15:0/20:0); Coenzyme A; Cytidine monophosphate; Cytidine triphosphate; Dihydroxyacetone phosphate; Glycerol 3-phosphate; Hydrogen Ion; LysoPA(14:0/0:0); NAD; NADH; PA(14:0/14:0); PG(16:0/16:0); PGP(14:0/14:0); Phosphate; Pyrophosphate; Tetradecanoyl-CoA ; Water

References
PMID 3027100, PMID 3755721, PMID 3015943, PMID 1721057, PMID 16682971, PMID 16141072